Glutamate metabolism in Acinetobacter baumannii strain 470.1311
Subsystem of iCN718 strain model 470.1311, a genome-scale metabolic model of Acinetobacter baumannii strain 470.1311. It holds 7 reactions and 13 genes.

reaction | equation | compartment | EC | gene rule | PMID
GLNS: Glutamine synthetase | ATP C10H12N5O13P3 + L-Glutamate + Ammonium -> ADP C10H12N5O10P2 + L-Glutamine + H+ + Phosphate | cytosol | 6.3.1.2 | ABAYE1126 or ABAYE1425 | -
CBPS: Carbamoyl-phosphate synthase (glutamine-hydrolysing) | 2 ATP C10H12N5O13P3 + L-Glutamine + H2O + Bicarbonate -> 2 ADP C10H12N5O10P2 + Carbamoyl phosphate + L-Glutamate + 2 H+ + Phosphate | cytosol | 6.3.5.5 | carB [ABAYE0800] and ABAYE0801 | -
GLUTRS: Glutamyl-tRNA synthetase | ATP C10H12N5O13P3 + L-Glutamate + TRNA (Glu) -> AMP C10H12N5O7P + L-Glutamyl-tRNA(Glu) + Diphosphate | cytosol | 6.1.1, 6.1.1.17, 6.1.1.24 | ABAYE0277 | -
GLNTRAT: Glutamyl-tRNA(Gln) amidotransferase | ATP C10H12N5O13P3 + L-Glutamine + L-Glutamyl-tRNA(Gln) + H2O <-> ADP C10H12N5O10P2 + L-Glutaminyl-tRNA(Gln) + L-Glutamate + H+ + Phosphate | cytosol | 6.3.5.7 | gatB [ABAYE0697] and ABAYE0698 and ABAYE0699 | -
GLNTRS: Glutaminyl-tRNA synthetase | ATP C10H12N5O13P3 + L-Glutamine + TRNA(Gln) -> AMP C10H12N5O7P + L-Glutaminyl-tRNA(Gln) + Diphosphate | cytosol | 6.1.1.18 | ABAYE1455 | -
GLUN: Glutaminase | L-Glutamine + H2O -> L-Glutamate + Ammonium | cytosol | 1.4.1.13, 1.4.7.1, 3.5.1.2 | ABAYE2832 or ABAYE2188 | -
GLUSx_copy2: Glutamate synthase  NADH2 | 2-Oxoglutarate + L-Glutamine + H+ + NADH -> 2 L-Glutamate + NAD+ | cytosol | 1.4.1.14 | ABAYE0298 and ABAYE0299 | -